A KEGG organism pathway
Organism: Yersinia pestis 91001 (biovar Microtus) (Prokaryotes > Bacteria > Enterobacteria > Yersinia)
Projected from a reference pathway through KEGG orthologs, so not all of it need apply to this organism.

Reaction sequence 1:
Step 1: Acetyl-[acyl-carrier protein] + Malonyl-[acyl-carrier protein] => Acetoacetyl-[acp]. Acetyl-[acyl-carrier protein] + Malonyl-[acyl-carrier protein] <=> Acetoacetyl-[acp] + CO2 + Acyl-carrier protein (R04355, EC 2.3.1.179, 2.3.1.41). Catalysed by 3-oxoacyl-[acyl-carrier-protein] synthase I: fabF3 (YP_1347), fabB (YP_2406); 3-oxoacyl-[acyl-carrier-protein] synthase II: fabF4 (YP_2253).
Step 2: Acetoacetyl-[acp] => (3R)-3-Hydroxybutanoyl-[acyl-carrier protein]. (3R)-3-Hydroxybutanoyl-[acyl-carrier protein] + NADP+ <=> Acetoacetyl-[acp] + NADPH + H+ (R04533, EC 1.1.1.100). Catalysed by 3-oxoacyl-[acyl-carrier protein] reductase: fabG6 (YP_1348), fabG10 (YP_2255).
Step 3: (3R)-3-Hydroxybutanoyl-[acyl-carrier protein] => But-2-enoyl-[acyl-carrier protein]. (3R)-3-Hydroxybutanoyl-[acyl-carrier protein] <=> But-2-enoyl-[acyl-carrier protein] + H2O (R04428, EC 4.2.1.59). Catalysed by 3-hydroxyacyl-[acyl-carrier protein] dehydratase / trans-2-decenoyl-[acyl-carrier protein] isomerase: fabA (YP_0875); 3-hydroxyacyl-[acyl-carrier-protein] dehydratase: fabZ1 (YP_1346), fabZ2 (YP_2795).
Step 4: But-2-enoyl-[acyl-carrier protein] => Butyryl-[acp]. Butyryl-[acp] + NAD+ <=> But-2-enoyl-[acyl-carrier protein] + NADH + H+ (R04429, EC 1.3.1.9). Catalysed by enoyl-[acyl-carrier protein] reductase / trans-2-enoyl-CoA reductase (NAD+): YP_4011.
Step 5: Butyryl-[acp] + Malonyl-[acyl-carrier protein] => 3-Oxohexanoyl-[acp]. Butyryl-[acp] + Malonyl-[acyl-carrier protein] <=> 3-Oxohexanoyl-[acp] + CO2 + Acyl-carrier protein (R04952, EC 2.3.1.179, 2.3.1.41). Catalysed by 3-oxoacyl-[acyl-carrier-protein] synthase I: fabF3, fabB; 3-oxoacyl-[acyl-carrier-protein] synthase II: fabF4.
Step 6: 3-Oxohexanoyl-[acp] => (3R)-3-Hydroxyhexanoyl-[acyl-carrier protein]. (3R)-3-Hydroxyhexanoyl-[acyl-carrier protein] + NADP+ <=> 3-Oxohexanoyl-[acp] + NADPH + H+ (R04953, EC 1.1.1.100). Catalysed by 3-oxoacyl-[acyl-carrier protein] reductase: fabG6, fabG10.
Step 7: (3R)-3-Hydroxyhexanoyl-[acyl-carrier protein] => trans-Hex-2-enoyl-[acp]. (3R)-3-Hydroxyhexanoyl-[acyl-carrier protein] <=> trans-Hex-2-enoyl-[acp] + H2O (R04954, EC 4.2.1.59). Catalysed by 3-hydroxyacyl-[acyl-carrier protein] dehydratase / trans-2-decenoyl-[acyl-carrier protein] isomerase: fabA; 3-hydroxyacyl-[acyl-carrier-protein] dehydratase: fabZ1, fabZ2.
Step 8: trans-Hex-2-enoyl-[acp] => Hexanoyl-[acp]. Hexanoyl-[acp] + NAD+ <=> trans-Hex-2-enoyl-[acp] + NADH + H+ (R04955, EC 1.3.1.9). Catalysed by enoyl-[acyl-carrier protein] reductase / trans-2-enoyl-CoA reductase (NAD+): YP_4011.
Step 9: Hexanoyl-[acp] + Malonyl-[acyl-carrier protein] => 3-Oxooctanoyl-[acp]. Hexanoyl-[acp] + Malonyl-[acyl-carrier protein] <=> 3-Oxooctanoyl-[acp] + CO2 + Acyl-carrier protein (R04957, EC 2.3.1.179, 2.3.1.41). Catalysed by 3-oxoacyl-[acyl-carrier-protein] synthase I: fabF3, fabB; 3-oxoacyl-[acyl-carrier-protein] synthase II: fabF4.
Step 10: 3-Oxooctanoyl-[acp] => (3R)-3-Hydroxyoctanoyl-[acyl-carrier protein]. (3R)-3-Hydroxyoctanoyl-[acyl-carrier protein] + NADP+ <=> 3-Oxooctanoyl-[acp] + NADPH + H+ (R04536, EC 1.1.1.100). Catalysed by 3-oxoacyl-[acyl-carrier protein] reductase: fabG6, fabG10.
Step 11: (3R)-3-Hydroxyoctanoyl-[acyl-carrier protein] => trans-Oct-2-enoyl-[acp]. (3R)-3-Hydroxyoctanoyl-[acyl-carrier protein] <=> trans-Oct-2-enoyl-[acp] + H2O (R04537, EC 4.2.1.59). Catalysed by 3-hydroxyacyl-[acyl-carrier protein] dehydratase / trans-2-decenoyl-[acyl-carrier protein] isomerase: fabA; 3-hydroxyacyl-[acyl-carrier-protein] dehydratase: fabZ1, fabZ2.
Step 12: trans-Oct-2-enoyl-[acp] => Octanoyl-[acp]. Octanoyl-[acp] + NAD+ <=> trans-Oct-2-enoyl-[acp] + NADH + H+ (R04958, EC 1.3.1.9). Catalysed by enoyl-[acyl-carrier protein] reductase / trans-2-enoyl-CoA reductase (NAD+): YP_4011.
Step 13: Octanoyl-[acp] + Malonyl-[acyl-carrier protein] => 3-Oxodecanoyl-[acp]. Octanoyl-[acp] + Malonyl-[acyl-carrier protein] <=> 3-Oxodecanoyl-[acp] + CO2 + Acyl-carrier protein (R04960, EC 2.3.1.179, 2.3.1.41). Catalysed by 3-oxoacyl-[acyl-carrier-protein] synthase I: fabF3, fabB; 3-oxoacyl-[acyl-carrier-protein] synthase II: fabF4.
Step 14: 3-Oxodecanoyl-[acp] => (3R)-3-Hydroxydecanoyl-[acyl-carrier protein]. (3R)-3-Hydroxydecanoyl-[acyl-carrier protein] + NADP+ <=> 3-Oxodecanoyl-[acp] + NADPH (R04534, EC 1.1.1.100). Catalysed by 3-oxoacyl-[acyl-carrier protein] reductase: fabG6, fabG10.
Step 15: (3R)-3-Hydroxydecanoyl-[acyl-carrier protein] => trans-Dec-2-enoyl-[acp]. (3R)-3-Hydroxydecanoyl-[acyl-carrier protein] <=> trans-Dec-2-enoyl-[acp] + H2O (R04535, EC 4.2.1.59). Catalysed by 3-hydroxyacyl-[acyl-carrier protein] dehydratase / trans-2-decenoyl-[acyl-carrier protein] isomerase: fabA; 3-hydroxyacyl-[acyl-carrier-protein] dehydratase: fabZ1, fabZ2.
Step 16: trans-Dec-2-enoyl-[acp] => Decanoyl-[acp]. Decanoyl-[acp] + NAD+ <=> trans-Dec-2-enoyl-[acp] + NADH + H+ (R04961, EC 1.3.1.9). Catalysed by enoyl-[acyl-carrier protein] reductase / trans-2-enoyl-CoA reductase (NAD+): YP_4011.
Step 17: Decanoyl-[acp] + Malonyl-[acyl-carrier protein] => 3-Oxododecanoyl-[acp]. Decanoyl-[acp] + Malonyl-[acyl-carrier protein] <=> 3-Oxododecanoyl-[acp] + CO2 + Acyl-carrier protein (R04963, EC 2.3.1.179, 2.3.1.41). Catalysed by 3-oxoacyl-[acyl-carrier-protein] synthase I: fabF3, fabB; 3-oxoacyl-[acyl-carrier-protein] synthase II: fabF4.
Step 18: 3-Oxododecanoyl-[acp] => (3R)-3-Hydroxydodecanoyl-[acyl-carrier protein]. (3R)-3-Hydroxydodecanoyl-[acyl-carrier protein] + NADP+ <=> 3-Oxododecanoyl-[acp] + NADPH + H+ (R04964, EC 1.1.1.100). Catalysed by 3-oxoacyl-[acyl-carrier protein] reductase: fabG6, fabG10.
Step 19: (3R)-3-Hydroxydodecanoyl-[acyl-carrier protein] => trans-Dodec-2-enoyl-[acp]. (3R)-3-Hydroxydodecanoyl-[acyl-carrier protein] <=> trans-Dodec-2-enoyl-[acp] + H2O (R04965, EC 4.2.1.59). Catalysed by 3-hydroxyacyl-[acyl-carrier protein] dehydratase / trans-2-decenoyl-[acyl-carrier protein] isomerase: fabA; 3-hydroxyacyl-[acyl-carrier-protein] dehydratase: fabZ1, fabZ2.
Step 20: trans-Dodec-2-enoyl-[acp] => Dodecanoyl-[acyl-carrier protein]. Dodecanoyl-[acyl-carrier protein] + NAD+ <=> trans-Dodec-2-enoyl-[acp] + NADH + H+ (R04724, EC 1.3.1.9). Catalysed by enoyl-[acyl-carrier protein] reductase / trans-2-enoyl-CoA reductase (NAD+): YP_4011.
Step 21: Dodecanoyl-[acyl-carrier protein] + Malonyl-[acyl-carrier protein] => 3-Oxotetradecanoyl-[acp]. Dodecanoyl-[acyl-carrier protein] + Malonyl-[acyl-carrier protein] <=> 3-Oxotetradecanoyl-[acp] + CO2 + Acyl-carrier protein (R04726, EC 2.3.1.179, 2.3.1.41). Catalysed by 3-oxoacyl-[acyl-carrier-protein] synthase I: fabF3, fabB; 3-oxoacyl-[acyl-carrier-protein] synthase II: fabF4.
Step 22: 3-Oxotetradecanoyl-[acp] => (3R)-3-Hydroxytetradecanoyl-[acyl-carrier protein]. (3R)-3-Hydroxytetradecanoyl-[acyl-carrier protein] + NADP+ <=> 3-Oxotetradecanoyl-[acp] + NADPH + H+ (R04566, EC 1.1.1.100). Catalysed by 3-oxoacyl-[acyl-carrier protein] reductase: fabG6, fabG10.
Step 23: (3R)-3-Hydroxytetradecanoyl-[acyl-carrier protein] => trans-Tetradec-2-enoyl-[acp]. (3R)-3-Hydroxytetradecanoyl-[acyl-carrier protein] <=> trans-Tetradec-2-enoyl-[acp] + H2O (R04568, EC 4.2.1.59). Catalysed by 3-hydroxyacyl-[acyl-carrier protein] dehydratase / trans-2-decenoyl-[acyl-carrier protein] isomerase: fabA; 3-hydroxyacyl-[acyl-carrier-protein] dehydratase: fabZ1, fabZ2.
Step 24: trans-Tetradec-2-enoyl-[acp] => Tetradecanoyl-[acp]. Tetradecanoyl-[acp] + NAD+ <=> trans-Tetradec-2-enoyl-[acp] + NADH + H+ (R04966, EC 1.3.1.9). Catalysed by enoyl-[acyl-carrier protein] reductase / trans-2-enoyl-CoA reductase (NAD+): YP_4011.
Step 25: Tetradecanoyl-[acp] + Malonyl-[acyl-carrier protein] => 3-Oxohexadecanoyl-[acp]. Tetradecanoyl-[acp] + Malonyl-[acyl-carrier protein] <=> 3-Oxohexadecanoyl-[acp] + CO2 + Acyl-carrier protein (R04968, EC 2.3.1.179, 2.3.1.41). Catalysed by 3-oxoacyl-[acyl-carrier-protein] synthase I: fabF3, fabB; 3-oxoacyl-[acyl-carrier-protein] synthase II: fabF4.
Step 26: 3-Oxohexadecanoyl-[acp] => (3R)-3-Hydroxypalmitoyl-[acyl-carrier protein]. (3R)-3-Hydroxypalmitoyl-[acyl-carrier protein] + NADP+ <=> 3-Oxohexadecanoyl-[acp] + NADPH + H+ (R04543, EC 1.1.1.100). Catalysed by 3-oxoacyl-[acyl-carrier protein] reductase: fabG6, fabG10.
Step 27: (3R)-3-Hydroxypalmitoyl-[acyl-carrier protein] => trans-Hexadec-2-enoyl-[acp]. (3R)-3-Hydroxypalmitoyl-[acyl-carrier protein] <=> trans-Hexadec-2-enoyl-[acp] + H2O (R04544, EC 4.2.1.59). Catalysed by 3-hydroxyacyl-[acyl-carrier protein] dehydratase / trans-2-decenoyl-[acyl-carrier protein] isomerase: fabA; 3-hydroxyacyl-[acyl-carrier-protein] dehydratase: fabZ1, fabZ2.
Step 28: trans-Hexadec-2-enoyl-[acp] => Hexadecanoyl-[acp]. Hexadecanoyl-[acp] + NAD+ <=> trans-Hexadec-2-enoyl-[acp] + NADH + H+ (R04969, EC 1.3.1.9). Catalysed by enoyl-[acyl-carrier protein] reductase / trans-2-enoyl-CoA reductase (NAD+): YP_4011.

Reaction sequence 2 (genes listed for only part of it):
Step 1: Palmitoyl-CoA => trans-Hexadec-2-enoyl-CoA. Palmitoyl-CoA + FAD <=> trans-Hexadec-2-enoyl-CoA + FADH2 (R01279, EC 1.3.99.-). Catalysed by acyl-CoA dehydrogenase: caiA (YP_0688).
Step 2: trans-Hexadec-2-enoyl-CoA <=> (S)-3-Hydroxyhexadecanoyl-CoA. (S)-3-Hydroxyhexadecanoyl-CoA <=> trans-Hexadec-2-enoyl-CoA + H2O (R04738, EC 4.2.1.17). Catalysed by 3-hydroxyacyl-CoA dehydrogenase / enoyl-CoA hydratase / 3-hydroxybutyryl-CoA epimerase: faoA (YP_2417); 3-hydroxyacyl-CoA dehydrogenase / enoyl-CoA hydratase / 3-hydroxybutyryl-CoA epimerase / enoyl-CoA isomerase: fadB (YP_3282).
Step 3: (S)-3-Hydroxyhexadecanoyl-CoA <=> 3-Oxopalmitoyl-CoA. (S)-3-Hydroxyhexadecanoyl-CoA + NAD+ <=> 3-Oxopalmitoyl-CoA + NADH + H+ (R04737, EC 1.1.1.35). Catalysed by 3-hydroxyacyl-CoA dehydrogenase / enoyl-CoA hydratase / 3-hydroxybutyryl-CoA epimerase: faoA; 3-hydroxyacyl-CoA dehydrogenase / enoyl-CoA hydratase / 3-hydroxybutyryl-CoA epimerase / enoyl-CoA isomerase: fadB.
Step 4: 3-Oxopalmitoyl-CoA <=> Tetradecanoyl-CoA + Acetyl-CoA. Tetradecanoyl-CoA + Acetyl-CoA <=> CoA + 3-Oxopalmitoyl-CoA (R03991, EC 2.3.1.16). Catalysed by acetyl-CoA acyltransferase: paaJ (YP_2418), fadA (YP_3281).
Step 5: Tetradecanoyl-CoA => trans-Tetradec-2-enoyl-CoA. Tetradecanoyl-CoA + FAD <=> trans-Tetradec-2-enoyl-CoA + FADH2 (R03990, EC 1.3.99.-). Catalysed by acyl-CoA dehydrogenase: caiA.
Step 6: trans-Tetradec-2-enoyl-CoA <=> (S)-3-Hydroxytetradecanoyl-CoA. (S)-3-Hydroxytetradecanoyl-CoA <=> trans-Tetradec-2-enoyl-CoA + H2O (R04740, EC 4.2.1.17). Catalysed by 3-hydroxyacyl-CoA dehydrogenase / enoyl-CoA hydratase / 3-hydroxybutyryl-CoA epimerase: faoA; 3-hydroxyacyl-CoA dehydrogenase / enoyl-CoA hydratase / 3-hydroxybutyryl-CoA epimerase / enoyl-CoA isomerase: fadB.
Step 7: (S)-3-Hydroxytetradecanoyl-CoA <=> 3-Oxotetradecanoyl-CoA. (S)-3-Hydroxytetradecanoyl-CoA + NAD+ <=> 3-Oxotetradecanoyl-CoA + NADH (R04739, EC 1.1.1.35). Catalysed by 3-hydroxyacyl-CoA dehydrogenase / enoyl-CoA hydratase / 3-hydroxybutyryl-CoA epimerase: faoA; 3-hydroxyacyl-CoA dehydrogenase / enoyl-CoA hydratase / 3-hydroxybutyryl-CoA epimerase / enoyl-CoA isomerase: fadB.
Step 8: 3-Oxotetradecanoyl-CoA <=> Lauroyl-CoA + Acetyl-CoA. Lauroyl-CoA + Acetyl-CoA <=> CoA + 3-Oxotetradecanoyl-CoA (R03858, EC 2.3.1.16). Catalysed by acetyl-CoA acyltransferase: paaJ, fadA.
Step 9: Lauroyl-CoA => 2-trans-Dodecenoyl-CoA. Lauroyl-CoA + FAD <=> 2-trans-Dodecenoyl-CoA + FADH2 (R03857, EC 1.3.99.-). Catalysed by acyl-CoA dehydrogenase: caiA.
Step 10: 2-trans-Dodecenoyl-CoA <=> (S)-3-Hydroxydodecanoyl-CoA. (S)-3-Hydroxydodecanoyl-CoA <=> 2-trans-Dodecenoyl-CoA + H2O (R04170, EC 4.2.1.17). Catalysed by 3-hydroxyacyl-CoA dehydrogenase / enoyl-CoA hydratase / 3-hydroxybutyryl-CoA epimerase: faoA; 3-hydroxyacyl-CoA dehydrogenase / enoyl-CoA hydratase / 3-hydroxybutyryl-CoA epimerase / enoyl-CoA isomerase: fadB.
Step 11: (S)-3-Hydroxydodecanoyl-CoA <=> 3-Oxododecanoyl-CoA. (S)-3-Hydroxydodecanoyl-CoA + NAD+ <=> 3-Oxododecanoyl-CoA + NADH + H+ (R04741, EC 1.1.1.35). Catalysed by 3-hydroxyacyl-CoA dehydrogenase / enoyl-CoA hydratase / 3-hydroxybutyryl-CoA epimerase: faoA; 3-hydroxyacyl-CoA dehydrogenase / enoyl-CoA hydratase / 3-hydroxybutyryl-CoA epimerase / enoyl-CoA isomerase: fadB.
Step 12: 3-Oxododecanoyl-CoA <=> Decanoyl-CoA + Acetyl-CoA. Decanoyl-CoA + Acetyl-CoA <=> CoA + 3-Oxododecanoyl-CoA (R04742, EC 2.3.1.16). Catalysed by acetyl-CoA acyltransferase: paaJ, fadA.
Step 13: Decanoyl-CoA => trans-Dec-2-enoyl-CoA. Decanoyl-CoA + FAD <=> trans-Dec-2-enoyl-CoA + FADH2 (R04754, EC 1.3.99.-). Catalysed by acyl-CoA dehydrogenase: caiA.
Step 14: trans-Dec-2-enoyl-CoA <=> (S)-Hydroxydecanoyl-CoA. (S)-Hydroxydecanoyl-CoA <=> trans-Dec-2-enoyl-CoA + H2O (R04744, EC 4.2.1.17). Catalysed by 3-hydroxyacyl-CoA dehydrogenase / enoyl-CoA hydratase / 3-hydroxybutyryl-CoA epimerase: faoA; 3-hydroxyacyl-CoA dehydrogenase / enoyl-CoA hydratase / 3-hydroxybutyryl-CoA epimerase / enoyl-CoA isomerase: fadB.
Step 15: (S)-Hydroxydecanoyl-CoA <=> 3-Oxodecanoyl-CoA. Reaction R04743. No gene is listed for this step.
Step 16: 3-Oxodecanoyl-CoA <=> Octanoyl-CoA + Acetyl-CoA. Octanoyl-CoA + Acetyl-CoA <=> CoA + 3-Oxodecanoyl-CoA (R03778, EC 2.3.1.16). Catalysed by acetyl-CoA acyltransferase: paaJ, fadA.
Step 17: Octanoyl-CoA => trans-Oct-2-enoyl-CoA. Octanoyl-CoA + FAD <=> trans-Oct-2-enoyl-CoA + FADH2 (R03777, EC 1.3.99.-). Catalysed by acyl-CoA dehydrogenase: caiA.
Step 18: trans-Oct-2-enoyl-CoA <=> (S)-3-Hydroxyoctanoyl-CoA. (S)-3-Hydroxyoctanoyl-CoA <=> trans-Oct-2-enoyl-CoA + H2O (R04746, EC 4.2.1.17). Catalysed by 3-hydroxyacyl-CoA dehydrogenase / enoyl-CoA hydratase / 3-hydroxybutyryl-CoA epimerase: faoA; 3-hydroxyacyl-CoA dehydrogenase / enoyl-CoA hydratase / 3-hydroxybutyryl-CoA epimerase / enoyl-CoA isomerase: fadB.
Step 19: (S)-3-Hydroxyoctanoyl-CoA <=> 3-Oxooctanoyl-CoA. (S)-3-Hydroxyoctanoyl-CoA + NAD+ <=> 3-Oxooctanoyl-CoA + NADH + H+ (R04745, EC 1.1.1.35). Catalysed by 3-hydroxyacyl-CoA dehydrogenase / enoyl-CoA hydratase / 3-hydroxybutyryl-CoA epimerase: faoA; 3-hydroxyacyl-CoA dehydrogenase / enoyl-CoA hydratase / 3-hydroxybutyryl-CoA epimerase / enoyl-CoA isomerase: fadB.
Step 20: 3-Oxooctanoyl-CoA <=> Hexanoyl-CoA + Acetyl-CoA. Hexanoyl-CoA + Acetyl-CoA <=> CoA + 3-Oxooctanoyl-CoA (R04747, EC 2.3.1.16). Catalysed by acetyl-CoA acyltransferase: paaJ, fadA.
Step 21: Hexanoyl-CoA => trans-Hex-2-enoyl-CoA. Hexanoyl-CoA + FAD <=> trans-Hex-2-enoyl-CoA + FADH2 (R04751, EC 1.3.99.-). Catalysed by acyl-CoA dehydrogenase: caiA.
Step 22: trans-Hex-2-enoyl-CoA <=> (S)-Hydroxyhexanoyl-CoA. (S)-Hydroxyhexanoyl-CoA <=> trans-Hex-2-enoyl-CoA + H2O (R04749, EC 4.2.1.17). Catalysed by 3-hydroxyacyl-CoA dehydrogenase / enoyl-CoA hydratase / 3-hydroxybutyryl-CoA epimerase: faoA; 3-hydroxyacyl-CoA dehydrogenase / enoyl-CoA hydratase / 3-hydroxybutyryl-CoA epimerase / enoyl-CoA isomerase: fadB.
Step 23: (S)-Hydroxyhexanoyl-CoA <=> 3-Oxohexanoyl-CoA. (S)-Hydroxyhexanoyl-CoA + NAD+ <=> 3-Oxohexanoyl-CoA + NADH + H+ (R04748, EC 1.1.1.35). Catalysed by 3-hydroxyacyl-CoA dehydrogenase / enoyl-CoA hydratase / 3-hydroxybutyryl-CoA epimerase: faoA; 3-hydroxyacyl-CoA dehydrogenase / enoyl-CoA hydratase / 3-hydroxybutyryl-CoA epimerase / enoyl-CoA isomerase: fadB.
Step 24: 3-Oxohexanoyl-CoA <=> Butanoyl-CoA + Acetyl-CoA. Acetyl-CoA + Butanoyl-CoA <=> CoA + 3-Oxohexanoyl-CoA (R01177, EC 2.3.1.16). Catalysed by acetyl-CoA acyltransferase: paaJ, fadA.
Step 25: Butanoyl-CoA <=> Crotonoyl-CoA. Butanoyl-CoA + FAD <=> FADH2 + Crotonoyl-CoA (R01175, EC 1.3.99.-). Catalysed by acyl-CoA dehydrogenase: caiA.
Step 26: Crotonoyl-CoA <=> (S)-3-Hydroxybutanoyl-CoA. (S)-3-Hydroxybutanoyl-CoA <=> Crotonoyl-CoA + H2O (R03026, EC 4.2.1.17). Catalysed by 3-hydroxyacyl-CoA dehydrogenase / enoyl-CoA hydratase / 3-hydroxybutyryl-CoA epimerase: faoA; 3-hydroxyacyl-CoA dehydrogenase / enoyl-CoA hydratase / 3-hydroxybutyryl-CoA epimerase / enoyl-CoA isomerase: fadB.
Step 27: (S)-3-Hydroxybutanoyl-CoA <=> Acetoacetyl-CoA. (S)-3-Hydroxybutanoyl-CoA + NAD+ <=> Acetoacetyl-CoA + NADH + H+ (R01975, EC 1.1.1.35). Catalysed by 3-hydroxyacyl-CoA dehydrogenase / enoyl-CoA hydratase / 3-hydroxybutyryl-CoA epimerase: faoA; 3-hydroxyacyl-CoA dehydrogenase / enoyl-CoA hydratase / 3-hydroxybutyryl-CoA epimerase / enoyl-CoA isomerase: fadB.
Step 28: Acetoacetyl-CoA <=> Acetyl-CoA. 2 Acetyl-CoA <=> CoA + Acetoacetyl-CoA (R00238, EC 2.3.1.16). Catalysed by acetyl-CoA acyltransferase: paaJ, fadA.

Reaction sequence 3 (genes listed for only part of it):
Step 1: Acetyl-CoA => Malonyl-CoA. ATP + Acetyl-CoA + HCO3- <=> ADP + Orthophosphate + Malonyl-CoA (R00742, EC 6.4.1.2). Catalysed by acetyl-CoA carboxylase, biotin carboxylase subunit: accC2 (YP_3888); acetyl-CoA carboxylase carboxyl transferase subunit alpha: accA (YP_2790); acetyl-CoA carboxylase carboxyl transferase subunit beta: accD (YP_2396); acetyl-CoA carboxylase biotin carboxyl carrier protein: accB (YP_3887).
Step 2: Malonyl-CoA => Malonyl-[acyl-carrier protein]. Malonyl-CoA + Acyl-carrier protein <=> CoA + Malonyl-[acyl-carrier protein] (R01626, EC 2.3.1.39). Catalysed by [acyl-carrier-protein] S-malonyltransferase: fabD1 (YP_1355), fabD2 (YP_2256).
Step 3: From the substrate of step 1: Acetyl-CoA => Acetyl-[acyl-carrier protein]. Reaction R01624. No gene is listed for this step.
Step 4: Acetyl-[acyl-carrier protein] + Malonyl-[acyl-carrier protein] => Acetoacetyl-[acp]. Reaction R04355 (fabF3, fabB, fabF4), as in step 1 of reaction sequence 1.
- Alternative to steps 3-4: Acetyl-CoA + Malonyl-[acyl-carrier protein] => Acetoacetyl-[acp]. Acetyl-CoA + Malonyl-[acyl-carrier protein] <=> Acetoacetyl-[acp] + CoA + CO2 (R10707, EC 2.3.1.180). Catalysed by 3-oxoacyl-[acyl-carrier-protein] synthase III: fabH2 (YP_2257).

Further reactions:
- Hexadecanoic acid => Palmitoyl-CoA. ATP + Hexadecanoic acid + CoA <=> AMP + Palmitoyl-CoA + Diphosphate (R01280, EC 6.2.1.3). Catalysed by long-chain-fatty-acid---CoA ligase: fadD (YP_1917), fAA1 (YP_3645).
- Hexadecanoyl-[acp] => 3-Oxostearoyl-[acp]. Hexadecanoyl-[acp] + Malonyl-[acyl-carrier protein] <=> 3-Oxostearoyl-[acp] + Acyl-carrier protein + CO2 (R07762, EC 2.3.1.179, 2.3.1.41). Catalysed by 3-oxoacyl-[acyl-carrier-protein] synthase I: fabF3, fabB; 3-oxoacyl-[acyl-carrier-protein] synthase II: fabF4.
- 3-Oxostearoyl-[acp] => (3R)-3-Hydroxyoctadecanoyl-[acyl-carrier protein]. 3-Oxostearoyl-[acp] + NADPH + H+ <=> (3R)-3-Hydroxyoctadecanoyl-[acyl-carrier protein] + NADP+ (R07763, EC 1.1.1.100). Catalysed by 3-oxoacyl-[acyl-carrier protein] reductase: fabG6, fabG10.
- (3R)-3-Hydroxyoctadecanoyl-[acyl-carrier protein] => (2E)-Octadecenoyl-[acp]. (3R)-3-Hydroxyoctadecanoyl-[acyl-carrier protein] <=> (2E)-Octadecenoyl-[acp] + H2O (R07764, EC 2.3.1.-, 4.2.1.-). Catalysed by 3-hydroxyacyl-[acyl-carrier-protein] dehydratase: fabZ1, fabZ2.

This pathway is Fatty acid metabolism - Yersinia pestis 91001 (biovar Microtus).
KEGG pathway ypm01212
Class: Pathway map

Modules complete in this genome:
- beta-Oxidation, acyl-CoA synthesis (M00086)
- Fatty acid biosynthesis, initiation (M00082)
- Fatty acid biosynthesis, elongation (M00083)
- beta-Oxidation (M00087)
